One subsystem of TBhypo680 (celawson87/reverseEcology), a genome-scale metabolic model of an organism or community that the file does not name: 3 reactions and 4 genes.
The model file names no subsystems; reactions are grouped by the subsystem or pathway that their identifiers have in BiGG, VMH, KEGG or MetaCyc, so a group may be only a fragment of its pathway.

1. D-Fructose 1-phosphate D-glyceraldehyde-3-phosphate-lyase, EC 4.1.2.13
   D-fructose-1-phosphate <-> Glycerone-phosphate + D-Glyceraldehyde  (cytosol)
   Genes: TBhypo680_CDS_204

2. D-Mannose 6-phosphate 1,6-phosphomutase, EC 5.4.2.8
   D-mannose-6-phosphate <-> D-Mannose1-phosphate  (cytosol)
   Genes: TBhypo680_CDS_1077 or TBhypo680_CDS_74

3. GDP:D-mannose-1-phosphate guanylyltransferase, EC 2.7.7.22
   GDP + D-Mannose1-phosphate <-> Phosphate + H+ + GDP-mannose  (cytosol)
   Genes: TBhypo680_CDS_1198

Subsystem: Fructose and mannose metabolism